One subsystem of Path2Models BMID000000140899, a genome-scale metabolic model of Streptococcus suis (strain SC84): 1 reaction and 1 gene.
The model assigns no subsystems; reactions are grouped by the KEGG pathway of their KEGG reaction, so a group may be only a fragment of its pathway. Arrows are two-way because the pipeline did not curate directions.

reaction | equation | compartment | EC | gene rule | PMID
Penicillin hydrolase | H2O + penicillin <=> penicilloic acid | intracellular | 3.5.2.6 | SSUSC84_0012 | -

Subsystem: Penicillin and cephalosporin biosynthesis